One subsystem of HBEC_with_HMPV_VBOF (MSBIDynamics/HMPV-Host-VBOF), a genome-scale metabolic model of Homo sapiens: 143 reactions and 29 genes.
The model file names no subsystems; reactions are grouped by the subsystem or pathway that their identifiers have in BiGG, VMH, KEGG or MetaCyc, so a group may be only a fragment of its pathway.

reaction | equation | compartment | EC | gene rule | PMID
25-hydroxyvitamin D2 transport in mitochondria | 25-Hydroxyvitamin D2 [cytosol] -> 25-Hydroxyvitamin D2 [mitochondria] | several | - | - | -
4 aminobutanoate mitochondrial transport via diffusion | 4-Aminobutanoate [cytosol] <-> 4-Aminobutanoate [mitochondria] | several | - | - | -
3-amino-isobutyrate transport, mitochondrial | L-3-Amino-isobutanoate [mitochondria] -> L-3-Amino-isobutanoate [cytosol] | several | - | ABAT or ABAT | -
4-methyl-2-oxopentanoate mitochondrial transport  via proton symport | 4-Methyl-2-oxopentanoate [cytosol] + H+ [cytosol] -> 4-Methyl-2-oxopentanoate [mitochondria] + H+ [mitochondria] | several | - | - | -
3-methyl-2-oxobutanoate mitochondrial transport via proton symport | 3-Methyl-2-oxobutanoate [cytosol] + H+ [cytosol] -> 3-Methyl-2-oxobutanoate [mitochondria] + H+ [mitochondria] | several | - | - | -
7-glutamyl-DHF transport,m mitochondrial | Heptaglutamyl folate (DHF) [mitochondria] -> Heptaglutamyl folate (DHF) [cytosol] | several | - | - | -
7-glutamyl-10FTHF transport, mitochondrial | 10-formyltetrahydrofolate-[Glu](7) [mitochondria] -> 10-formyltetrahydrofolate-[Glu](7) [cytosol] | several | - | - | -
7-glutamyl-THF transport,m mitochondrial | Heptaglutamyl folate (THF) [mitochondria] -> Heptaglutamyl folate (THF) [cytosol] | several | - | - | -
3-Methyl-2-oxopentanoate mitochondrial transport via proton symport | (S)-3-Methyl-2-oxopentanoate [cytosol] + H+ [cytosol] -> (S)-3-Methyl-2-oxopentanoate [mitochondria] + H+ [mitochondria] | several | - | - | -
Aminoacetone transport (mitochondrial) | Aminoacetone [mitochondria] -> Aminoacetone [cytosol] | several | - | - | -
24,25-Dihydroxyvitamin D2 transport from mitochondria | 24R,25-Dihyoxyvitamin D2 [mitochondria] -> 24R,25-Dihyoxyvitamin D2 [cytosol] | several | - | - | -
24,25-Dihydroxyvitamin D3 transport from mitochondria | 24R,25-Dihydroxyvitamin D3 [mitochondria] -> 24R,25-Dihydroxyvitamin D3 [cytosol] | several | - | - | -
Acetoacetate mitochondrial transport via H+ symport | Acetoacetate [cytosol] + H+ [cytosol] <-> Acetoacetate [mitochondria] + H+ [mitochondria] | several | - | SLC16A1 | -
Acetaldehyde mitochondrial diffusion | Acetaldehyde [mitochondria] <-> Acetaldehyde [cytosol] | several | - | - | -
O acetylcarnintine transport into mitochondria via diffusion | O Acetylcarnitine [cytosol] -> O Acetylcarnitine [mitochondria] | several | - | SLC25A20 | -
Acetone mitochondrial transport via proton symport | Acetone [cytosol] + H+ [cytosol] <-> Acetone [mitochondria] + H+ [mitochondria] | several | - | SLC16A1 | -
Equilibrative nucleoside transporter, mitochondrial | Adenosine [cytosol] <-> Adenosine [mitochondria] | several | - | SLC29A1 | -
S-Adenosyl-L-methionine reversible transport, mitochondrial | S-Adenosyl-L-homocysteine [mitochondria] + S-Adenosyl-L-methionine [cytosol] <-> S-Adenosyl-L-homocysteine [cytosol] + S-Adenosyl-L-methionine [mitochondria] | several | - | SLC25A26 or SLC25A26 or SLC25A26 | -
ADP/ATP transporter, mitochondrial | ADP [cytosol] + ATP [mitochondria] -> ADP [mitochondria] + ATP [cytosol] | several | 2.7.4.6 | SLC25A6 or SLC25A5 or SLC25A4 | -
Beta-alanine transport, mitochondria | Beta-Alanine [cytosol] <-> Beta-Alanine [mitochondria] | several | - | - | -
(R)-3-Hydroxybutanoate mitochondrial transport via H+ symport | (R)-3-Hydroxybutanoate [cytosol] + H+ [cytosol] <-> (R)-3-Hydroxybutanoate [mitochondria] + H+ [mitochondria] | several | - | - | -
Intracellular transport | CDP diacylglycerol (homo sapiens) [cytosol] <-> CDP diacylglycerol (homo sapiens) [mitochondria] | several | - | - | -
Choline transport via diffusion (cytosol to mitochondria) | Choline [cytosol] <-> Choline [mitochondria] | several | - | - | -
Cholesterol intracellular transport | Chsterol c [endoplasmic reticulum] <-> Chsterol c [mitochondria] | several | - | - | -
Cholesterol intracellular transport | Chsterol c [cytosol] <-> Chsterol c [mitochondria] | several | - | - | -
Citrate transport  mitochondrial | Citrate [cytosol] + Phosphoenolpyruvate [mitochondria] <-> Citrate [mitochondria] + Phosphoenolpyruvate [cytosol] | several | - | SLC25A1 | -
Citrate transport  mitochondrial | Citrate [cytosol] + L-Malate [mitochondria] <-> Citrate [mitochondria] + L-Malate [cytosol] | several | - | SLC25A1 | -
Dicarboxylate/tricarboxylate carrier (mal:akg), mitochondrial | 2-Oxoglutarate [mitochondria] + L-Malate [cytosol] <-> 2-Oxoglutarate [cytosol] + L-Malate [mitochondria] | several | - | SLC25A11 | -
Malate:sulfite antiport, mitochondrial | L-Malate [cytosol] + Sulfite [mitochondria] <-> L-Malate [mitochondria] + Sulfite [cytosol] | several | - | SLC25A10 | -
Malate:sulfate antiport, mitochondrial | L-Malate [cytosol] + Sulfate [mitochondria] <-> L-Malate [mitochondria] + Sulfate [cytosol] | several | - | SLC25A10 | -
Malate:thiosulfate antiport, mitochondrial | L-Malate [cytosol] + Thiosulfate [mitochondria] <-> L-Malate [mitochondria] + Thiosulfate [cytosol] | several | - | SLC25A10 | -
Malate transport  mitochondrial | L-Malate [cytosol] + Phosphate [mitochondria] <-> L-Malate [mitochondria] + Phosphate [cytosol] | several | - | SLC25A10 | -
Fumarate:thiosulfate antiport, mitochondrial | Fumarate [cytosol] + Thiosulfate [mitochondria] <-> Fumarate [mitochondria] + Thiosulfate [cytosol] | several | - | SLC25A10 | -
Fumarate:sulfite antiport, mitochondrial | Fumarate [cytosol] + Sulfite [mitochondria] <-> Fumarate [mitochondria] + Sulfite [cytosol] | several | - | SLC25A10 | -
Fumarate:sulfate antiport, mitochondrial | Fumarate [cytosol] + Sulfate [mitochondria] <-> Fumarate [mitochondria] + Sulfate [cytosol] | several | - | SLC25A10 | -
Fumarate transport, mitochondrial | Fumarate [cytosol] + Phosphate [mitochondria] <-> Fumarate [mitochondria] + Phosphate [cytosol] | several | - | SLC25A10 | -
Cytidine facilated transport in mitochondria | Cytidine [cytosol] <-> Cytidine [mitochondria] | several | - | SLC29A1 | -
Dimethylglycine transport via diffusion (cytosol to mitochondria) | N,N-Dimethylglycine [cytosol] <-> N,N-Dimethylglycine [mitochondria] | several | - | - | -
DATP transport via ADP antiport | ADP [mitochondria] + DATP [cytosol] -> ADP [cytosol] + DATP [mitochondria] | several | - | SLC25A19 | -
DATP transport via ATP antiport | ATP [mitochondria] + DATP [cytosol] -> ATP [cytosol] + DATP [mitochondria] | several | - | SLC25A19 | -
Butyrate mitochondrial transport via proton symport, reversible | Butyrate (n-C4:0) [cytosol] + H+ [cytosol] <-> Butyrate (n-C4:0) [mitochondria] + H+ [mitochondria] | several | - | SLC16A1 | -
CoA transporter  mitochondrial   irreversible | CoA [cytosol] <-> CoA [mitochondria] | several | - | SLC25A16 | -
L carnitine transport out of mitochondria via diffusion | L-Carnitine [mitochondria] -> L-Carnitine [cytosol] | several | - | SLC25A20 | -
Deoyguanosine transport in mitochondria | Deoxyguanosine [cytosol] <-> Deoxyguanosine [mitochondria] | several | - | - | -
Dihydrofolate reversible mitochondrial transport | 7,8-Dihydrofolate [cytosol] <-> 7,8-Dihydrofolate [mitochondria] | several | - | - | -
DUTP transport via ADP antiport | ADP [mitochondria] + DUTP [cytosol] -> ADP [cytosol] + DUTP [mitochondria] | several | - | SLC25A19 | -
DUTP transport via ATP antiport | ATP [mitochondria] + DUTP [cytosol] -> ATP [cytosol] + DUTP [mitochondria] | several | - | SLC25A19 | -
DTTP transport via ATP antiport | ATP [mitochondria] + DTTP [cytosol] -> ATP [cytosol] + DTTP [mitochondria] | several | - | SLC25A19 | -
DTTP transport via ADP antiport | ADP [mitochondria] + DTTP [cytosol] -> ADP [cytosol] + DTTP [mitochondria] | several | - | SLC25A19 | -
DCTP transport via ADP antiport | ADP [mitochondria] + DCTP [cytosol] -> ADP [cytosol] + DCTP [mitochondria] | several | - | SLC25A19 | -
DCTP transport via ATP antiport | ATP [mitochondria] + DCTP [cytosol] -> ATP [cytosol] + DCTP [mitochondria] | several | - | SLC25A19 | -
DGTP transport via ATP antiport | ATP [mitochondria] + DGTP [cytosol] -> ATP [cytosol] + DGTP [mitochondria] | several | - | SLC25A19 | -
DGTP transport via ADP antiport | ADP [mitochondria] + DGTP [cytosol] -> ADP [cytosol] + DGTP [mitochondria] | several | - | SLC25A19 | -
Arginine mitochondrial transport via ornithine carrier | L-Arginine [cytosol] + H+ [mitochondria] <-> L-Arginine [mitochondria] + H+ [cytosol] | several | - | SLC25A15 or SLC25A2 | -
Formaldehyde transport via diffusion (mitochondrial) | Formaldehyde [mitochondria] <-> Formaldehyde [cytosol] | several | - | - | -
L-asparagine transport, mitochondrial | L-Asparagine [cytosol] -> L-Asparagine [mitochondria] | several | - | - | -
Iron (II) transport | Fe2+ [cytosol] + H+ [cytosol] -> Fe2+ [mitochondria] + H+ [mitochondria] | several | - | - | -
Formate mitochondrial transport | Formate [mitochondria] <-> Formate [cytosol] | several | - | - | -
L-glutamine transport via electroneutral transporter | L-Glutamine [cytosol] -> L-Glutamine [mitochondria] | several | - | - | -
Amino acid transporter (glu-L), mitochondrial | L-Glutamate [cytosol] + H+ [cytosol] <-> L-Glutamate [mitochondria] + H+ [mitochondria] | several | - | SLC25A12 or SLC25A13 or SLC25A22 or SLC25A18 | -
Aspartate-glutamate mitochondrial shuttle | L-Aspartate [mitochondria] + L-Glutamate [cytosol] + H+ [cytosol] <-> L-Aspartate [cytosol] + L-Glutamate [mitochondria] + H+ [mitochondria] | several | - | SLC25A13 or SLC25A12 | -
Cysteinesulfinate-aspartate mitochondrial shuttle | 3-Sulfino-L-alanine [mitochondria] + L-Aspartate [cytosol] <-> 3-Sulfino-L-alanine [cytosol] + L-Aspartate [mitochondria] | several | - | SLC25A12 or SLC25A13 | -
H2O transport  mitochondrial | H2O [cytosol] <-> H2O [mitochondria] | several | - | AQP8 | -
Uncoupling protein | H+ [cytosol] -> H+ [mitochondria] | several | - | UCP2 or UCP1 or UCP3 or UCP3 or SLC25A14 or SLC25A27 or SLC25A14 | -
Isoleucine transport from mitochondria to cytosol | L-Isoleucine [mitochondria] <-> L-Isoleucine [cytosol] | several | - | - | -
L-lactate transport via diffusion (cytosol to mitochondria) | L-Lactate [cytosol] -> L-Lactate [mitochondria] | several | - | AQP9 | -
L lactate transport  mitochondrial | H+ [cytosol] + L-Lactate [cytosol] <-> H+ [mitochondria] + L-Lactate [mitochondria] | several | - | SLC16A1 | -
Lysine mitochondrial transport via ornithine carrier | H+ [mitochondria] + L-Lysine [cytosol] <-> H+ [cytosol] + L-Lysine [mitochondria] | several | - | SLC25A15 or SLC25A2 | -
N-acetyl-L-aspartate transport (mitochondria to cytosol) | N-Acetyl-L-aspartate [mitochondria] -> N-Acetyl-L-aspartate [cytosol] | several | - | - | -
Leucine mitochondrial transport | L-Leucine [cytosol] <-> L-Leucine [mitochondria] | several | - | - | -
O2 transport  diffusion | O2 [cytosol] <-> O2 [mitochondria] | several | - | - | -
Octanoyl-CoA transport, diffusion | Octanoyl-CoA (n-C8:0CoA) [cytosol] -> Octanoyl-CoA (n-C8:0CoA) [mitochondria] | several | - | - | -
Ornithine mitochondrial transport via proton antiport | H+ [cytosol] + Ornithine [mitochondria] <-> H+ [mitochondria] + Ornithine [cytosol] | several | - | SLC25A15 or SLC25A2 | -
Ornithine mitochondrial transport exchange with citruline | L-Citrulline [cytosol] + H+ [cytosol] + Ornithine [mitochondria] <-> L-Citrulline [mitochondria] + H+ [mitochondria] + Ornithine [cytosol] | several | - | SLC25A15 or SLC25A2 | -
Citrulline transport via diffusion, mitochondria | L-Citrulline [mitochondria] <-> L-Citrulline [cytosol] | several | - | SLC25A15 or SLC25A2 | -
Phosphatidylethanolamine flippase | ATP [cytosol] + H2O [cytosol] + Phosphatidylethanolamine (homo sapiens) [cytosol] -> ADP [cytosol] + H+ [cytosol] + Phosphatidylethanolamine (homo sapiens) [mitochondria] + Phosphate [cytosol] | several | - | ATP8A1 or ATP10A | -
Protoheme transport (mitochondria) | Protoheme [mitochondria] <-> Protoheme [cytosol] | several | - | - | -
Phosphate transporter  mitochondrial | H+ [cytosol] + Phosphate [cytosol] <-> H+ [mitochondria] + Phosphate [mitochondria] | several | - | SLC25A3 or SLC25A3 or SLC25A3 or SLC25A3 | -
L proline transport  mitochondrial | L-Proline [cytosol] <-> L-Proline [mitochondria] | several | - | - | -
Propanoate transport, mitochondria | Propionate (n-C3:0) [cytosol] -> Propionate (n-C3:0) [mitochondria] | several | - | - | -
Phosphatidylserine flippase | ATP [cytosol] + H2O [cytosol] + Phosphatidylserine (homo sapiens) [cytosol] -> ADP [cytosol] + H+ [cytosol] + Phosphate [cytosol] + Phosphatidylserine (homo sapiens) [mitochondria] | several | - | ATP8A1 or ATP10A | -
Pyruvate mitochondrial transport via proton symport | H+ [cytosol] + Pyruvate [cytosol] <-> H+ [mitochondria] + Pyruvate [mitochondria] | several | - | SLC16A1 | -
Phosphatidylcholine flippase | ATP [cytosol] + H2O [cytosol] + Phosphatidylcholine (homo sapiens) [mitochondria] -> ADP [cytosol] + H+ [cytosol] + Phosphatidylcholine (homo sapiens) [cytosol] + Phosphate [cytosol] | several | - | ATP10A | -
Sarcosine transport (mitochondrial) | Sarcosine [cytosol] -> Sarcosine [mitochondria] | several | - | - | -
Succinate transport  mitochondrial | Phosphate [mitochondria] + Succinate [cytosol] <-> Phosphate [cytosol] + Succinate [mitochondria] | several | - | SLC25A10 | -
5,6,7,8-Tetrahydrofolate transport, diffusion, mitochondrial | 5,6,7,8-Tetrahydrofolate [cytosol] <-> 5,6,7,8-Tetrahydrofolate [mitochondria] | several | - | - | -
Valine reversible mitochondrial transport | L-Valine [cytosol] <-> L-Valine [mitochondria] | several | - | - | -
Vitamin D3 transport in mitochondria | Calciol; (+)-Vitamin D3 [cytosol] -> Calciol; (+)-Vitamin D3 [mitochondria] | several | - | - | -
Lipid, flip-flop intracellular transport | 3alpha,7alpha-Dihydroxy-5beta-cholestane [cytosol] <-> 3alpha,7alpha-Dihydroxy-5beta-cholestane [mitochondria] | several | - | - | -
Lipid, flip-flop intracellular transport | 3alpha,7alpha,12alpha-Trihydroxy-5beta-cholestane [cytosol] <-> 3alpha,7alpha,12alpha-Trihydroxy-5beta-cholestane [mitochondria] | several | - | - | -
DADP transport via dCDP antiport | DADP [cytosol] + DCDP [mitochondria] -> DADP [mitochondria] + DCDP [cytosol] | several | - | SLC25A19 | -
DUDP transport via dADP antiport | DADP [mitochondria] + DUDP [cytosol] -> DADP [cytosol] + DUDP [mitochondria] | several | - | SLC25A19 | -
DADP transport via dGDP antiport | DADP [cytosol] + DGDP [mitochondria] -> DADP [mitochondria] + DGDP [cytosol] | several | - | SLC25A19 | -
DTDP transport via dADP antiport | DADP [mitochondria] + DTDP [cytosol] -> DADP [cytosol] + DTDP [mitochondria] | several | - | SLC25A19 | -
DADP transport via ADP antiport | ADP [mitochondria] + DADP [cytosol] -> ADP [cytosol] + DADP [mitochondria] | several | - | SLC25A19 | -
DCDP transport via dADP antiport | DADP [mitochondria] + DCDP [cytosol] -> DADP [cytosol] + DCDP [mitochondria] | several | - | SLC25A19 | -
DADP transport via ATP antiport | ATP [mitochondria] + DADP [cytosol] -> ATP [cytosol] + DADP [mitochondria] | several | - | SLC25A19 | -
DGDP transport via dADP antiport | DADP [mitochondria] + DGDP [cytosol] -> DADP [cytosol] + DGDP [mitochondria] | several | - | SLC25A19 | -
DADP transport via dUDP antiport | DADP [cytosol] + DUDP [mitochondria] -> DADP [mitochondria] + DUDP [cytosol] | several | - | SLC25A19 | -
DUTP transport via dADP antiport | DADP [mitochondria] + DUTP [cytosol] -> DADP [cytosol] + DUTP [mitochondria] | several | - | SLC25A19 | -
DADP transport via dTDP antiport | DADP [cytosol] + DTDP [mitochondria] -> DADP [mitochondria] + DTDP [cytosol] | several | - | SLC25A19 | -
DTTP transport via dADP antiport | DADP [mitochondria] + DTTP [cytosol] -> DADP [cytosol] + DTTP [mitochondria] | several | - | SLC25A19 | -
DCTP transport via dADP antiport | DADP [mitochondria] + DCTP [cytosol] -> DADP [cytosol] + DCTP [mitochondria] | several | - | SLC25A19 | -
DGTP transport via dADP antiport | DADP [mitochondria] + DGTP [cytosol] -> DADP [cytosol] + DGTP [mitochondria] | several | - | SLC25A19 | -
Deoxynucleotide carrier (datp), mitochondrial | DADP [mitochondria] + DATP [cytosol] -> DADP [cytosol] + DATP [mitochondria] | several | - | SLC25A19 | -
DTDP transport via ATP antiport | ATP [mitochondria] + DTDP [cytosol] -> ATP [cytosol] + DTDP [mitochondria] | several | - | SLC25A19 | -
DUDP transport via dTDP antiport | DTDP [mitochondria] + DUDP [cytosol] -> DTDP [cytosol] + DUDP [mitochondria] | several | - | SLC25A19 | -
DTDP transport via ADP antiport | ADP [mitochondria] + DTDP [cytosol] -> ADP [cytosol] + DTDP [mitochondria] | several | - | SLC25A19 | -
DCDP transport via dTDP antiport | DCDP [cytosol] + DTDP [mitochondria] -> DCDP [mitochondria] + DTDP [cytosol] | several | - | SLC25A19 | -
DUDP transport via dCDP antiport | DCDP [mitochondria] + DUDP [cytosol] -> DCDP [cytosol] + DUDP [mitochondria] | several | - | SLC25A19 | -
DCDP transport via dUDP antiport | DCDP [cytosol] + DUDP [mitochondria] -> DCDP [mitochondria] + DUDP [cytosol] | several | - | SLC25A19 | -
DTDP transport via dCDP antiport | DCDP [mitochondria] + DTDP [cytosol] -> DCDP [cytosol] + DTDP [mitochondria] | several | - | SLC25A19 | -
DCDP transport via dGDP antiport | DCDP [cytosol] + DGDP [mitochondria] -> DCDP [mitochondria] + DGDP [cytosol] | several | - | SLC25A19 | -
DGDP transport via dCDP antiport | DCDP [mitochondria] + DGDP [cytosol] -> DCDP [cytosol] + DGDP [mitochondria] | several | - | SLC25A19 | -
DCDP transport via ADP antiport | ADP [mitochondria] + DCDP [cytosol] -> ADP [cytosol] + DCDP [mitochondria] | several | - | SLC25A19 | -
DATP transport via dCDP antiport | DATP [cytosol] + DCDP [mitochondria] -> DATP [mitochondria] + DCDP [cytosol] | several | - | SLC25A19 | -
DCDP transport via ATP antiport | ATP [mitochondria] + DCDP [cytosol] -> ATP [cytosol] + DCDP [mitochondria] | several | - | SLC25A19 | -
DUTP transport via dCDP antiport | DCDP [mitochondria] + DUTP [cytosol] -> DCDP [cytosol] + DUTP [mitochondria] | several | - | SLC25A19 | -
DTTP transport via dCDP antiport | DCDP [mitochondria] + DTTP [cytosol] -> DCDP [cytosol] + DTTP [mitochondria] | several | - | SLC25A19 | -
Deoxynucleotide carrier (dctp), mitochondrial | DCDP [mitochondria] + DCTP [cytosol] -> DCDP [cytosol] + DCTP [mitochondria] | several | - | SLC25A19 | -
DGTP transport via dCDP antiport | DCDP [mitochondria] + DGTP [cytosol] -> DCDP [cytosol] + DGTP [mitochondria] | several | - | SLC25A19 | -
DUDP transport via dGDP antiport | DGDP [mitochondria] + DUDP [cytosol] -> DGDP [cytosol] + DUDP [mitochondria] | several | - | SLC25A19 | -
DGDP transport via ATP antiport | ATP [mitochondria] + DGDP [cytosol] -> ATP [cytosol] + DGDP [mitochondria] | several | - | SLC25A19 | -
DTDP transport via dGTP antiport | DGDP [mitochondria] + DTDP [cytosol] -> DGDP [cytosol] + DTDP [mitochondria] | several | - | SLC25A19 | -
DGDP transport via dUDP antiport | DGDP [cytosol] + DUDP [mitochondria] -> DGDP [mitochondria] + DUDP [cytosol] | several | - | SLC25A19 | -
DUTP transport via dGDP antiport | DGDP [mitochondria] + DUTP [cytosol] -> DGDP [cytosol] + DUTP [mitochondria] | several | - | SLC25A19 | -
DGDP transport via dTDP antiport | DGDP [cytosol] + DTDP [mitochondria] -> DGDP [mitochondria] + DTDP [cytosol] | several | - | SLC25A19 | -
DTTP transport via dGDP antiport | DGDP [mitochondria] + DTTP [cytosol] -> DGDP [cytosol] + DTTP [mitochondria] | several | - | SLC25A19 | -
DCTP transport via dGDP antiport | DCTP [cytosol] + DGDP [mitochondria] -> DCTP [mitochondria] + DGDP [cytosol] | several | - | SLC25A19 | -
DGTP transport via dGDP antiport | DGDP [mitochondria] + DGTP [cytosol] -> DGDP [cytosol] + DGTP [mitochondria] | several | - | SLC25A19 | -
DATP transport via dGDP antiport | DATP [cytosol] + DGDP [mitochondria] -> DATP [mitochondria] + DGDP [cytosol] | several | - | SLC25A19 | -
DTDP transport via dUDP antiport | DTDP [cytosol] + DUDP [mitochondria] -> DTDP [mitochondria] + DUDP [cytosol] | several | - | SLC25A19 | -
DUTP transport via dTDP antiport | DTDP [mitochondria] + DUTP [cytosol] -> DTDP [cytosol] + DUTP [mitochondria] | several | - | SLC25A19 | -
Deoxynucleotide carrier (dttp), mitochondrial | DTDP [mitochondria] + DTTP [cytosol] -> DTDP [cytosol] + DTTP [mitochondria] | several | - | SLC25A19 | -
DATP transport via dTDP antiport | DATP [cytosol] + DTDP [mitochondria] -> DATP [mitochondria] + DTDP [cytosol] | several | - | SLC25A19 | -
DGTP transport via dTDP antiport | DGTP [cytosol] + DTDP [mitochondria] -> DGTP [mitochondria] + DTDP [cytosol] | several | - | SLC25A19 | -
DUDP transport via ADP antiport | ADP [mitochondria] + DUDP [cytosol] -> ADP [cytosol] + DUDP [mitochondria] | several | - | SLC25A19 | -
DUTP transport via dUDP antiport | DUDP [mitochondria] + DUTP [cytosol] -> DUDP [cytosol] + DUTP [mitochondria] | several | - | SLC25A19 | -
DUDP transport via ATP antiport | ATP [mitochondria] + DUDP [cytosol] -> ATP [cytosol] + DUDP [mitochondria] | several | - | SLC25A19 | -
DTTP transport via dUDP antiport | DTTP [cytosol] + DUDP [mitochondria] -> DTTP [mitochondria] + DUDP [cytosol] | several | - | SLC25A19 | -
DATP transport via dUDP antiport | DATP [cytosol] + DUDP [mitochondria] -> DATP [mitochondria] + DUDP [cytosol] | several | - | SLC25A19 | -
DCTP transport via dUDP antiport | DCTP [cytosol] + DUDP [mitochondria] -> DCTP [mitochondria] + DUDP [cytosol] | several | - | SLC25A19 | -
DGTP transport via dUDP antiport | DGTP [cytosol] + DUDP [mitochondria] -> DGTP [mitochondria] + DUDP [cytosol] | several | - | SLC25A19 | -

Subsystem: Transport, Mitochondrial